Staphylococcus_aureus_subsp._aureus_N315_GCF_000009645.1 (wupeng1998/PEAR): Arginine and proline metabolism
Organism: Staphylococcus aureus subsp. aureus N315
24 reactions and 23 genes.
The model file names no subsystems; reactions are grouped by the subsystem or pathway that their identifiers have in BiGG, VMH, KEGG or MetaCyc, so a group may be only a fragment of its pathway.

1. D-aspartate:2-oxoglutarate aminotransferase
   (4R)-4-Hydroxy-2-oxoglutarate, (R)-2-Hydroxy-4-oxopentanedioate, D-4-Hydroxy-2-oxoglutarate + D-Aspartate <=> L erythro 4 Hydroxyglutamate + Oxaloacetate  (cytosol)
   Genes: WP_000411084.1

2. Acetylornithine deacetylase, EC 3.5.1.14, 3.5.1.16
   N2-Acetyl-L-ornithine + H2O => Acetate + Ornithine  (cytosol)
   Genes: WP_000206625.1

3. Ornithine transaminase, EC 2.6.1.13
   2-Oxoglutarate + Ornithine => L-Glutamate 5-semialdehyde + L-Glutamate  (cytosol)
   Genes: WP_000167314.1

4. L-glutamate 5-semialdehyde dehydratase (spontaneous)
   L-Glutamate 5-semialdehyde => 1-Pyrroline-5-carboxylate + H2O + H+  (cytosol)
   Genes: none (spontaneous)

5. 1-pyrroline-5-carboxylate dehydrogenase, EC 1.2.1.88, 1.5.1.12, 1.5.5.2
   1-Pyrroline-5-carboxylate + 2 H2O + NAD+ => L-Glutamate + H+ + NADH  (cytosol)
   Genes: WP_000259692.1

6. N-acetylglutamate synthase, EC 2.3.1.1
   Acetyl-CoA + L-Glutamate => N-Acetyl-L-glutamate + CoA + H+  (cytosol)
   Genes: WP_000682619.1

7. Acetylglutamate kinase, EC 2.7.2.8
   N-Acetyl-L-glutamate + ATP => N-Acetyl-L-glutamyl 5-phosphate + ADP  (cytosol)
   Genes: WP_000668894.1

8. N-acetyl-g-glutamyl-phosphate reductase, EC 1.2.1.38
   N-Acetyl-L-glutamate 5-semialdehyde + NADP+ + Phosphate <=> N-Acetyl-L-glutamyl 5-phosphate + H+ + NADPH  (cytosol)
   Genes: WP_000598482.1

9. Acetylornithine transaminase, EC 2.6.1.11, 2.6.1.17, 2.6.1.19, 2.6.1.22, 2.6.1.48, 2.6.1.81
   N2-Acetyl-L-ornithine + 2-Oxoglutarate <=> N-Acetyl-L-glutamate 5-semialdehyde + L-Glutamate  (cytosol)
   Genes: WP_001084442.1

10. Ornithine carbamoyltransferase, EC 2.1.3.3
   Carbamoyl phosphate + Ornithine <=> L-Citrulline + H+ + Phosphate  (cytosol)
   Genes: WP_000793607.1 or WP_000136162.1

11. Argininosuccinate synthase, EC 6.3.4.5
   L-Aspartate + ATP + L-Citrulline => AMP + N(omega)-(L-Arginino)succinate + H+ + Diphosphate  (cytosol)
   Genes: WP_000660045.1

12. Argininosuccinate lyase, EC 4.3.2.1
   N(omega)-(L-Arginino)succinate <=> L-Arginine + Fumarate  (cytosol)
   Genes: WP_000066053.1

13. Arginine decarboxylase, EC 4.1.1.19
   L-Arginine + H+ => Agmatine + CO2  (cytosol)
   Genes: WP_000812829.1

14. Agmatinase, EC 3.5.3.11
   Agmatine + H2O => Putrescine + Urea  (cytosol)
   Genes: WP_000167867.1

15. L-Arginine,NADPH:oxygen oxidoreductase (N-(omega)-hydroxyarginine-forming), EC 1.14.13.39
   L-Arginine + H+ + NADPH + O2 => H2O + NADP+ + N-(omega)-Hydroxyarginine  (cytosol)
   Genes: WP_000897635.1

16. Nitric Oxide Synthase (NO forming), EC 1.14.13.39
   NADPH + 2 N-(omega)-Hydroxyarginine + 2 O2 => 2 L-Citrulline + 2 H2O + H+ + NADP+ + 2 Nitric oxide  (cytosol)
   Genes: WP_000897635.1

17. Ornithine cyclodeaminase, EC 4.3.1.12
   Ornithine => Ammonium + L-Proline  (cytosol)
   Genes: WP_001078461.1

18. Proline dehydrogenase, EC 1.5.-.-, 1.5.99.8
   FAD + L-Proline => 1-Pyrroline-5-carboxylate + FADH2 + H+  (cytosol)
   Genes: WP_001196362.1

19. Carbamoyl-phosphate synthase (glutamine-hydrolysing), EC 6.3.5.5
   2 ATP + L-Glutamine + H2O + Bicarbonate => 2 ADP + Carbamoyl phosphate + L-Glutamate + 2 H+ + Phosphate  (cytosol)
   Genes: WP_001126259.1 and WP_001190913.1

20. Methylthioadenosine nucleosidase, EC 3.2.2.16, 3.2.2.9
   5-Methylthioadenosine + H2O => 5-Methylthio-D-ribose + Adenine  (cytosol)
   Genes: WP_000579275.1

21. Aminobutyraldehyde dehydrogenase, EC 1.2.1.-, 1.2.1.19, 1.2.1.3
   4-Aminobutanal + H2O + NAD+ => 4-Aminobutanoate + 2 H+ + NADH  (cytosol)
   Genes: WP_001206093.1

22. 4-aminobutyrate transaminase, EC 2.6.1.19, 2.6.1.22, 2.6.1.48
   4-Aminobutanoate + 2-Oxoglutarate => L-Glutamate + Succinic semialdehyde  (cytosol)
   Genes: WP_000030072.1

23. Succinate-semialdehyde dehydrogenase (NADP), EC 1.2.1.16, 1.2.1.20, 1.2.1.24, 1.2.1.79
   H2O + NADP+ + Succinic semialdehyde => 2 H+ + NADPH + Succinate  (cytosol)
   Genes: WP_001206093.1

24. GUANIDINOBUTANAMIDE-NH3-RXN, EC 3.5.1.4
   4 Guanidinobutanamide + H2O => 4 Guanidinobutanoate + Ammonium  (cytosol)
   Genes: WP_000867951.1